Fatty acid synthesis in Mus musculus (part 2 of 2)
Subsystem of Mus musculus (SchroederLabWSU/ecMMU1868-TPS), a genome-scale metabolic model of Mus musculus. It holds 298 reactions and 67 genes.

- 3-Hydroxytricosanoyl Coenzyme A => (2E)-Tricosenoyl Coenzyme A + H2O in the cytoplasm. Very-Long-Chain (3R)-3-Hydroxyacyl Coenzyme A Dehydratase, encoded by Hacd3 or Higd2a or Hacd1 or Hacd4 or Hacd2.
- (2E)-Tricosenoyl Coenzyme A + H+ + NADPH => Tricosanoyl Coenzyme A + NADP+ in the cytoplasm. Very-Long-Chain Enoyl Coenzyme A Reductase, encoded by Tecr.
- 13Z-Eicosenoic Acid + ATP + CoA => 13Z-Eicosenoyl Coenzyme A + AMP + Diphosphate in the cytoplasm. Long-Chain-Fatty-Acid Coenzyme A Ligase, encoded by Acsl4 or Acsbg1 or Acsl3 or Acsbg2 or Slc27a2 or Acsl1 or Acsl6 or Acsl5.
- 9Z-Eicosenoic Acid + ATP + CoA => 9Z-Eicosenoyl Coenzyme A + AMP + Diphosphate in the cytoplasm. Long-Chain-Fatty-Acid Coenzyme A Ligase, encoded by Acsl4 or Acsbg1 or Acsl3 or Acsbg2 or Slc27a2 or Acsl1 or Acsl6 or Acsl5.
- 8Z,11Z-Eicosadienoic Acid + ATP + CoA => 8Z,11Z-Eicosadienoyl Coenzyme A + AMP + Diphosphate in the cytoplasm. Long-Chain-Fatty-Acid Coenzyme A Ligase, encoded by Acsl4 or Acsbg1 or Acsl3 or Acsbg2 or Slc27a2 or Acsl1 or Acsl6 or Acsl5.
- 5Z,8Z,11Z-Eicosatrienoic Acid + ATP + CoA => 5Z,8Z,11Z-Eicosatrienoyl Coenzyme A + AMP + H+ + Diphosphate in the cytoplasm. Long-Chain-Fatty-Acid Coenzyme A Ligase, encoded by Acsl4 or Acsbg1 or Acsl3 or Acsbg2 or Slc27a2 or Acsl1 or Acsl6 or Acsl5.
- Heneicosanoic Acid + ATP + CoA => Heneicosanoyl Coenzyme A + AMP + Diphosphate in the cytoplasm. Long-Chain-Fatty-Acid Coenzyme A Ligase, encoded by Acsl4 or Acsbg1 or Acsl3 or Acsbg2 or Slc27a2 or Acsl1 or Acsl6 or Acsl5.
- 11Z-Docosenoic Acid + ATP + CoA => 11Z-Docosenoyl Coenzyme A + AMP + Diphosphate in the cytoplasm. Long-Chain-Fatty-Acid Coenzyme A Ligase, encoded by Acsl4 or Acsbg1 or Acsl3 or Acsbg2 or Slc27a2 or Acsl1 or Acsl6 or Acsl5.
- Tricosanoic Acid + ATP + CoA => Tricosanoyl Coenzyme A + AMP + Diphosphate in the cytoplasm. Long-Chain-Fatty-Acid Coenzyme A Ligase, encoded by Acsl4 or Acsbg1 or Acsl3 or Acsbg2 or Slc27a2 or Acsl1 or Acsl6 or Acsl5.
- 17Z-Hexacosenoic Acid + ATP + CoA => 17Z-Hexacosenoyl Coenzyme A + AMP + Diphosphate in the cytoplasm. Long-Chain-Fatty-Acid Coenzyme A Ligase, encoded by Acsl4 or Acsbg1 or Acsl3 or Acsbg2 or Slc27a2 or Acsl1 or Acsl6 or Acsl5.
- 11Z,14Z,17Z-Eicosatrienoic Acid + ATP + CoA => 11Z,14Z,17Z-Eicosatrienoyl Coenzyme A + AMP + Diphosphate in the cytoplasm. Long-Chain-Fatty-Acid Coenzyme A Ligase, encoded by Acsl4 or Acsbg1 or Acsl3 or Acsbg2 or Slc27a2 or Acsl1 or Acsl6 or Acsl5.
- 13Z,16Z,19Z-Docosatrienoic Acid + ATP + CoA => 13Z,16Z,19Z-Docosatrienoyl Coenzyme A + AMP + Diphosphate in the cytoplasm. Long-Chain-Fatty-Acid Coenzyme A Ligase, encoded by Acsl4 or Acsbg1 or Acsl3 or Acsbg2 or Slc27a2 or Acsl1 or Acsl6 or Acsl5.
- 10Z,13Z,16Z,19Z-Docosatetraenoic Acid + ATP + CoA => 10Z,13Z,16Z,19Z-Docosatetraenoyl Coenzyme A + AMP + Diphosphate in the cytoplasm. Long-Chain-Fatty-Acid Coenzyme A Ligase, encoded by Acsl4 or Acsbg1 or Acsl3 or Acsbg2 or Slc27a2 or Acsl1 or Acsl6 or Acsl5.
- 12Z,15Z,18Z,21Z-Tetracosatetraenoic Acid + ATP + CoA => 12Z,15Z,18Z,21Z-Tetracosatetraenoyl Coenzyme A + AMP + Diphosphate in the cytoplasm. Long-Chain-Fatty-Acid Coenzyme A Ligase, encoded by Acsl4 or Acsbg1 or Acsl3 or Acsbg2 or Slc27a2 or Acsl1 or Acsl6 or Acsl5.
- 11Z,14Z-Eicosadienoic Acid + ATP + CoA => (11Z,14Z)-Icosadienoyl Coenzyme A + AMP + Diphosphate in the cytoplasm. Long-Chain-Fatty-Acid Coenzyme A Ligase, encoded by Acsl4 or Acsbg1 or Acsl3 or Acsbg2 or Slc27a2 or Acsl1 or Acsl6 or Acsl5.
- (11Z,14Z)-Icosadienoyl Coenzyme A + H+ + Malonyl Coenzyme A => 3-Oxodocasa-Cis,Cis-13,16-Dienoyl Coenzyme A + CO2 + CoA in the cytoplasm. Very-Long-Chain 3-Oxoacyl Coenzyme A Synthase, encoded by Elovl5 or Elovl1 or Elovl4 or Elovl3 or Elovl7 or Elovl6 or Elovl2.
- 3-Oxodocasa-Cis,Cis-13,16-Dienoyl Coenzyme A + H+ + NADPH => (3S)-Hydroxy-Docasa-Cis,Cis-13,16-Dienoyl Coenzyme A + NADP+ in the cytoplasm. Very-Long-Chain 3-Oxoacyl Coenzyme A Reductase, encoded by Hsd17b12.
- (3S)-Hydroxy-Docasa-Cis,Cis-13,16-Dienoyl Coenzyme A => Trans,Cis,Cis-2,13,16-Docasatrienoyl Coenzyme A + H2O in the cytoplasm. Very-Long-Chain (3R)-3-Hydroxyacyl Coenzyme A Dehydratase, encoded by Hacd3 or Higd2a or Hacd1 or Hacd4 or Hacd2.
- Trans,Cis,Cis-2,13,16-Docasatrienoyl Coenzyme A + H+ + NADPH => 13Z,16Z-Docosadienoyl Coenzyme A + NADP+ in the cytoplasm. Very-Long-Chain Enoyl Coenzyme A Reductase, encoded by Tecr or Tecrl.
- 13Z,16Z-Docosadienoic Acid + ATP + CoA => 13Z,16Z-Docosadienoyl Coenzyme A + AMP + Diphosphate in the cytoplasm. Long-Chain-Fatty-Acid Coenzyme A Ligase, encoded by Acsl4 or Acsbg1 or Acsl3 or Acsbg2 or Slc27a2 or Acsl1 or Acsl6 or Acsl5.
- 10Z,13Z,16Z-Docosatriynoic Acid + ATP + CoA => 10Z,13Z,16Z-Docosatrienoyl Coenzyme A + AMP + Diphosphate in the cytoplasm. Long-Chain-Fatty-Acid Coenzyme A Ligase, encoded by Acsl4 or Acsbg1 or Acsl3 or Acsbg2 or Slc27a2 or Acsl1 or Acsl6 or Acsl5.
- H+ + Heptadecanoyl Coenzyme A + Malonyl Coenzyme A => 3-Oxononadecanoyl Coenzyme A + CO2 + CoA in the cytoplasm. Very-Long-Chain 3-Oxoacyl Coenzyme A Synthase, encoded by Elovl5 or Elovl1 or Elovl4 or Elovl3 or Elovl7 or Elovl6 or Elovl2.
- 3-Oxononadecanoyl Coenzyme A + H+ + NADPH => 3-Hydroxynonadecanoyl Coenzyme A + NADP+ in the cytoplasm. Very-Long-Chain 3-Oxoacyl Coenzyme A Reductase, encoded by Hsd17b12.
- 3-Hydroxynonadecanoyl Coenzyme A => (2E)-Nonadecenoyl Coenzyme A + H2O in the cytoplasm. Very-Long-Chain (3R)-3-Hydroxyacyl Coenzyme A Dehydratase, encoded by Hacd3 or Higd2a or Hacd1 or Hacd4 or Hacd2.
- (2E)-Nonadecenoyl Coenzyme A + H+ + NADPH => Nonadecanoyl Coenzyme A + NADP+ in the cytoplasm. Very-Long-Chain Enoyl Coenzyme A Reductase, encoded by Tecr or Tecrl.
- H+ + Heptadecanoyl Coenzyme A + NADPH + Oxygen => 10Z-Heptadecenoyl Coenzyme A + 2 H2O + NADP+ in the cytoplasm. Stearoyl Coenzyme A 9-Desaturase, encoded by Scd1 or Gm8091.
- H+ + Heptadecanoyl Coenzyme A + NADPH + Oxygen => 9Z-Heptadecenoyl Coenzyme A + 2 H2O + NADP+ in the cytoplasm. Stearoyl Coenzyme A 9-Desaturase, encoded by Scd1 or Gm8091.
- 3-Oxo-Dihomo-Gama-Linolenoyl Coenzyme A + H+ + NADPH => 3(S)-Hydroxy-Dihomo-Gama-Linolenoyl Coenzyme A + NADP+ in the cytoplasm. HMR 2374, no gene assigned.
- 3(S)-Hydroxy-Dihomo-Gama-Linolenoyl Coenzyme A => Trans-2-Cis,Cis,Cis-8,11,14-Eicosatetraenoyl Coenzyme A + H2O in the cytoplasm. HMR 2376, no gene assigned.
- 2E,7Z,10Z,13Z,16Z-Docosapentaenoyl Coenzyme A + H+ + NADPH => Adrenoyl Coenzyme A + NADP+ in the cytoplasm. HMR 2391, no gene assigned.
- H+ + NADPH + Oxygen + (9Z,12Z,15Z,18Z)-Tetracosatetraenoyl Coenzyme A => 2 H2O + NADP+ + Tetracosa-6,9,12,15,18-All-Cis-Pentaenoyl Coenzyme A in the cytoplasm. HMR 2403, no gene assigned.
- 15R-Hydroxy-5Z,8Z,11Z,13E,17Z-Eicosapentaenoic Acid + H2O + NAD+ <=> 15(S)-Hydroperoxy-Epe + H+ + NADH in the cytoplasm. HMR 2560, no gene assigned.
- 15(S)-Hydroperoxy-Epe + NADH + H+ => 15S-Hydroperoxyeicosatetraenoate + NAD+ in the cytoplasm. HMR 2558, no gene assigned.
- 15R-Hydroxy-5Z,8Z,11Z,13E,17Z-Eicosapentaenoic Acid + H2O + NAD+ <=> 15(S)-Hydroperoxy-Epe + H+ + NADH in the endoplasmic_reticulum. HMR 2571, no gene assigned.
- H+ + NADPH + 2 Oxygen + Timnodonic Acid C20:5, N-3 => Prostaglandin H3 + H2O + NADP+ in the cytoplasm. Prostaglandin-Endoperoxide Synthase, encoded by Ptgs2 or Ptgs1 or Tbcb.
- ATP + CoA + Dodecanoic Acid => AMP + Lauroyl Coenzyme A + Diphosphate in the endoplasmic_reticulum. Long-Chain-Fatty-Acid Coenzyme A Ligase, encoded by Acsl4 or Acsbg1 or Acsl3 or Acsbg2 or Slc27a2 or Acsl1 or Acsl6 or Acsl5.
- Tridecanoic Acid + ATP + CoA => Tridecanoyl Coenzyme A + AMP + Diphosphate in the endoplasmic_reticulum. Long-Chain-Fatty-Acid Coenzyme A Ligase, encoded by Acsl4 or Acsbg1 or Acsl3 or Acsbg2 or Slc27a2 or Acsl1 or Acsl6 or Acsl5.
- ATP + CoA + Tetradecanoic Acid => AMP + Diphosphate + Myristoyl Coenzyme A in the endoplasmic_reticulum. Long-Chain-Fatty-Acid Coenzyme A Ligase, encoded by Acsl4 or Acsbg1 or Acsl3 or Acsbg2 or Slc27a2 or Acsl1 or Acsl6 or Acsl5.
- 5Z-Tetradecenoic Acid + ATP + CoA => 5Z-Tetradecenoyl Coenzyme A + AMP + Diphosphate in the endoplasmic_reticulum. Long-Chain-Fatty-Acid Coenzyme A Ligase, encoded by Acsl4 or Acsbg1 or Acsl3 or Acsbg2 or Slc27a2 or Acsl1 or Acsl6 or Acsl5.
- ATP + CoA + 9E-Tetradecenoic Acid (N-C14:1) => 9E-Tetradecenoyl Coenzyme A + AMP + Diphosphate in the endoplasmic_reticulum. Long-Chain-Fatty-Acid Coenzyme A Ligase, encoded by Acsl4 or Acsbg1 or Acsl3 or Acsbg2 or Slc27a2 or Acsl1 or Acsl6 or Acsl5.
- 7Z-Tetradecenoic Acid + ATP + CoA => Cis-Myrist-7-Enoyl Coenzyme A + AMP + Diphosphate in the endoplasmic_reticulum. Long-Chain-Fatty-Acid Coenzyme A Ligase, encoded by Acsl4 or Acsbg1 or Acsl3 or Acsbg2 or Slc27a2 or Acsl1 or Acsl6 or Acsl5.
- ATP + CoA + Pentadecanoic Acid => AMP + Diphosphate + Pentadecanoyl Coenzyme A in the endoplasmic_reticulum. Long-Chain-Fatty-Acid Coenzyme A Ligase, encoded by Acsl4 or Acsbg1 or Acsl3 or Acsbg2 or Slc27a2 or Acsl1 or Acsl6 or Acsl5.
- 7Z-Hexadecenoic Acid + ATP + CoA => 7Z-Hexadecenoyl Coenzyme A + AMP + Diphosphate in the endoplasmic_reticulum. Long-Chain-Fatty-Acid Coenzyme A Ligase, encoded by Acsl4 or Acsbg1 or Acsl3 or Acsbg2 or Slc27a2 or Acsl1 or Acsl6 or Acsl5.
- ATP + CoA + Margaric Acid => AMP + Heptadecanoyl Coenzyme A + Diphosphate in the endoplasmic_reticulum. Long-Chain-Fatty-Acid Coenzyme A Ligase, encoded by Acsl4 or Acsbg1 or Acsl3 or Acsbg2 or Slc27a2 or Acsl1 or Acsl6 or Acsl5.
- 10Z-Heptadecenoic Acid + ATP + CoA => 10Z-Heptadecenoyl Coenzyme A + AMP + Diphosphate in the endoplasmic_reticulum. Long-Chain-Fatty-Acid Coenzyme A Ligase, encoded by Acsl4 or Acsbg1 or Acsl3 or Acsbg2 or Slc27a2 or Acsl1 or Acsl6 or Acsl5.
- 9Z-Heptadecenoic Acid + ATP + CoA => 9Z-Heptadecenoyl Coenzyme A + AMP + Diphosphate in the endoplasmic_reticulum. Long-Chain-Fatty-Acid Coenzyme A Ligase, encoded by Acsl4 or Acsbg1 or Acsl3 or Acsbg2 or Slc27a2 or Acsl1 or Acsl6 or Acsl5.
- ATP + CoA + (9E)-Octadecenoic Acid => 9E-Octadecenoic Acid + AMP + Diphosphate in the endoplasmic_reticulum. Long-Chain-Fatty-Acid Coenzyme A Ligase, encoded by Acsl4 or Acsbg1 or Acsl3 or Acsbg2 or Slc27a2 or Acsl1 or Acsl6 or Acsl5.
- 13Z-Octadecenoic Acid + ATP + CoA => 13Z-Octadecenoyl Coenzyme A + AMP + Diphosphate in the endoplasmic_reticulum. Long-Chain-Fatty-Acid Coenzyme A Ligase, encoded by Acsl4 or Acsbg1 or Acsl3 or Acsbg2 or Slc27a2 or Acsl1 or Acsl6 or Acsl5.
- ATP + CoA + Vaccenic Acid => AMP + Diphosphate + 11Z-Octadecenoyl Coenzyme A in the endoplasmic_reticulum. Long-Chain-Fatty-Acid Coenzyme A Ligase, encoded by Acsl4 or Acsbg1 or Acsl3 or Acsbg2 or Slc27a2 or Acsl1 or Acsl6 or Acsl5.
- ATP + CoA + Linoelaidic Acid (All Trans C18:2) => AMP + (6Z,9Z)-Octadecadienoyl Coenzyme A + Diphosphate in the endoplasmic_reticulum. Long-Chain-Fatty-Acid Coenzyme A Ligase, encoded by Acsl4 or Acsbg1 or Acsl3 or Acsbg2 or Slc27a2 or Acsl1 or Acsl6 or Acsl5.
- Nonadecanoic Acid + ATP + CoA => Nonadecanoyl Coenzyme A + AMP + Diphosphate in the endoplasmic_reticulum. Long-Chain-Fatty-Acid Coenzyme A Ligase, encoded by Acsl4 or Acsbg1 or Acsl3 or Acsbg2 or Slc27a2 or Acsl1 or Acsl6 or Acsl5.
- Arachidic Acid + ATP + CoA => AMP + Arachidoyl Coenzyme A + Diphosphate in the endoplasmic_reticulum. Long-Chain-Fatty-Acid Coenzyme A Ligase, encoded by Acsl4 or Acsbg1 or Acsl3 or Acsbg2 or Slc27a2 or Acsl1 or Acsl6 or Acsl5.
- 11-Cis-Eicosenoate + ATP + CoA => 11Z-Eicosenoyl Coenzyme A + AMP + Diphosphate in the endoplasmic_reticulum. Long-Chain-Fatty-Acid Coenzyme A Ligase, encoded by Acsl4 or Acsbg1 or Acsl3 or Acsbg2 or Slc27a2 or Acsl1 or Acsl6 or Acsl5.
- 13Z-Eicosenoic Acid + ATP + CoA => 13Z-Eicosenoyl Coenzyme A + AMP + Diphosphate in the endoplasmic_reticulum. Long-Chain-Fatty-Acid Coenzyme A Ligase, encoded by Acsl4 or Acsbg1 or Acsl3 or Acsbg2 or Slc27a2 or Acsl1 or Acsl6 or Acsl5.
- 9Z-Eicosenoic Acid + ATP + CoA => 9Z-Eicosenoyl Coenzyme A + AMP + Diphosphate in the endoplasmic_reticulum. Long-Chain-Fatty-Acid Coenzyme A Ligase, encoded by Acsl4 or Acsbg1 or Acsl3 or Acsbg2 or Slc27a2 or Acsl1 or Acsl6 or Acsl5.
- 8Z,11Z-Eicosadienoic Acid + ATP + CoA => 8Z,11Z-Eicosadienoyl Coenzyme A + AMP + Diphosphate in the endoplasmic_reticulum. Long-Chain-Fatty-Acid Coenzyme A Ligase, encoded by Acsl4 or Acsbg1 or Acsl3 or Acsbg2 or Slc27a2 or Acsl1 or Acsl6 or Acsl5.
- 5Z,8Z,11Z-Eicosatrienoic Acid + ATP + CoA => 5Z,8Z,11Z-Eicosatrienoyl Coenzyme A + AMP + H+ + Diphosphate in the endoplasmic_reticulum. Long-Chain-Fatty-Acid Coenzyme A Ligase, encoded by Acsl4 or Acsbg1 or Acsl3 or Acsbg2 or Slc27a2 or Acsl1 or Acsl6 or Acsl5.
- Heneicosanoic Acid + ATP + CoA => Heneicosanoyl Coenzyme A + AMP + Diphosphate in the endoplasmic_reticulum. Long-Chain-Fatty-Acid Coenzyme A Ligase, encoded by Acsl4 or Acsbg1 or Acsl3 or Acsbg2 or Slc27a2 or Acsl1 or Acsl6 or Acsl5.
- ATP + CoA + Docosanoic Acid => AMP + Docosanoyl Coenzyme A + Diphosphate in the endoplasmic_reticulum. Long-Chain-Fatty-Acid Coenzyme A Ligase, encoded by Acsl4 or Acsbg1 or Acsl3 or Acsbg2 or Slc27a2 or Acsl1 or Acsl6 or Acsl5.
- ATP + CoA + 13-Docosenoate => Docosenoyl Coenzyme A + AMP + Diphosphate in the endoplasmic_reticulum. Long-Chain-Fatty-Acid Coenzyme A Ligase, encoded by Acsl4 or Acsbg1 or Acsl3 or Acsbg2 or Slc27a2 or Acsl1 or Acsl6 or Acsl5.
- 11Z-Docosenoic Acid + ATP + CoA => 11Z-Docosenoyl Coenzyme A + AMP + Diphosphate in the endoplasmic_reticulum. Long-Chain-Fatty-Acid Coenzyme A Ligase, encoded by Acsl4 or Acsbg1 or Acsl3 or Acsbg2 or Slc27a2 or Acsl1 or Acsl6 or Acsl5.
- Tricosanoic Acid + ATP + CoA => Tricosanoyl Coenzyme A + AMP + Diphosphate in the endoplasmic_reticulum. Long-Chain-Fatty-Acid Coenzyme A Ligase, encoded by Acsl4 or Acsbg1 or Acsl3 or Acsbg2 or Slc27a2 or Acsl1 or Acsl6 or Acsl5.
- ATP + CoA + Lignocerate => AMP + Diphosphate + Tetracosanoyl Coenzyme A in the endoplasmic_reticulum. Long-Chain-Fatty-Acid Coenzyme A Ligase, encoded by Acsl4 or Acsbg1 or Acsl3 or Acsbg2 or Slc27a2 or Acsl1 or Acsl6 or Acsl5.
- ATP + CoA + Nervonic Acid => AMP + Cis-15-Tetracosenoyl Coenzyme A + Diphosphate in the endoplasmic_reticulum. Long-Chain-Fatty-Acid Coenzyme A Ligase, encoded by Acsl4 or Acsbg1 or Acsl3 or Acsbg2 or Slc27a2 or Acsl1 or Acsl6 or Acsl5.
- ATP + CoA + Cerotic Acid => AMP + Hexacosanoyl Coenzyme A + Diphosphate in the endoplasmic_reticulum. Long-Chain-Fatty-Acid Coenzyme A Ligase, encoded by Acsl4 or Acsbg1 or Acsl3 or Acsbg2 or Slc27a2 or Acsl1 or Acsl6 or Acsl5.
- 17Z-Hexacosenoic Acid + ATP + CoA => 17Z-Hexacosenoyl Coenzyme A + AMP + Diphosphate in the endoplasmic_reticulum. Long-Chain-Fatty-Acid Coenzyme A Ligase, encoded by Acsl4 or Acsbg1 or Acsl3 or Acsbg2 or Slc27a2 or Acsl1 or Acsl6 or Acsl5.
- ATP + CoA + Stearidonic Acid C18:4, N-3 => AMP + Diphosphate + Stearidonoyl Coenzyme A in the endoplasmic_reticulum. Long-Chain-Fatty-Acid Coenzyme A Ligase, encoded by Acsl4 or Acsbg1 or Acsl3 or Acsbg2 or Slc27a2 or Acsl1 or Acsl6 or Acsl5.
- ATP + CoA + Omega-3-Arachidonic Acid => AMP + (8Z,11Z,14Z,17Z)-Eicosatetraenoyl Coenzyme A + Diphosphate in the endoplasmic_reticulum. Long-Chain-Fatty-Acid Coenzyme A Ligase, encoded by Acsl4 or Acsbg1 or Acsl3 or Acsbg2 or Slc27a2 or Acsl1 or Acsl6 or Acsl5.
- ATP + Docosapentaenoic Acid + CoA => AMP + Docosa-7,10,13,16,19-All-Cis-Pentaenoyl Coenzyme A + Diphosphate in the endoplasmic_reticulum. Long-Chain-Fatty-Acid Coenzyme A Ligase, encoded by Acsl4 or Acsbg1 or Acsl3 or Acsbg2 or Slc27a2 or Acsl1 or Acsl6 or Acsl5.
- ATP + CoA + 9Z,12Z,15Z,18Z,21Z-Tetracosapentaenoic Acid => AMP + Diphosphate + (9Z,12Z,15Z,18Z,21Z)-Tetracosapentaenoyl Coenzyme A in the endoplasmic_reticulum. Long-Chain-Fatty-Acid Coenzyme A Ligase, encoded by Acsl4 or Acsbg1 or Acsl3 or Acsbg2 or Slc27a2 or Acsl1 or Acsl6 or Acsl5.
- ATP + CoA + Cervonic Acid, C22:6 N-3 => AMP + Cervonyl Coenzyme A + Diphosphate in the endoplasmic_reticulum. Long-Chain-Fatty-Acid Coenzyme A Ligase, encoded by Acsl4 or Acsbg1 or Acsl3 or Acsbg2 or Slc27a2 or Acsl1 or Acsl6 or Acsl5.
- 11Z,14Z,17Z-Eicosatrienoic Acid + ATP + CoA => 11Z,14Z,17Z-Eicosatrienoyl Coenzyme A + AMP + Diphosphate in the endoplasmic_reticulum. Long-Chain-Fatty-Acid Coenzyme A Ligase, encoded by Acsl4 or Acsbg1 or Acsl3 or Acsbg2 or Slc27a2 or Acsl1 or Acsl6 or Acsl5.
- 13Z,16Z,19Z-Docosatrienoic Acid + ATP + CoA => 13Z,16Z,19Z-Docosatrienoyl Coenzyme A + AMP + Diphosphate in the endoplasmic_reticulum. Long-Chain-Fatty-Acid Coenzyme A Ligase, encoded by Acsl4 or Acsbg1 or Acsl3 or Acsbg2 or Slc27a2 or Acsl1 or Acsl6 or Acsl5.
- ATP + CoA + Dihomo-Gamma-Linolenate => AMP + Dihomo-Gamma-Linolenyl Coenzyme A + Diphosphate in the endoplasmic_reticulum. Long-Chain-Fatty-Acid Coenzyme A Ligase, encoded by Acsl4 or Acsbg1 or Acsl3 or Acsbg2 or Slc27a2 or Acsl1 or Acsl6 or Acsl5.
- Adrenic Acid + ATP + CoA => Adrenoyl Coenzyme A + AMP + Diphosphate in the endoplasmic_reticulum. Long-Chain-Fatty-Acid Coenzyme A Ligase, encoded by Acsl4 or Acsbg1 or Acsl3 or Acsbg2 or Slc27a2 or Acsl1 or Acsl6 or Acsl5.
- ATP + CoA + 9Z,12Z,15Z,18Z-Tetracosatetraenoic Acid => AMP + Diphosphate + (9Z,12Z,15Z,18Z)-Tetracosatetraenoyl Coenzyme A in the endoplasmic_reticulum. Long-Chain-Fatty-Acid Coenzyme A Ligase, encoded by Acsl4 or Acsbg1 or Acsl3 or Acsbg2 or Slc27a2 or Acsl1 or Acsl6 or Acsl5.
- ATP + CoA + (4Z,7Z,10Z,13Z,16Z)-Docosa-4,7,10,13,16-Pentaenoic Acid => AMP + (4Z,7Z,10Z,13Z,16Z)-Docosapentaenoyl Coenzyme A + Diphosphate in the endoplasmic_reticulum. Long-Chain-Fatty-Acid Coenzyme A Ligase, encoded by Acsl4 or Acsbg1 or Acsl3 or Acsbg2 or Slc27a2 or Acsl1 or Acsl6 or Acsl5.
- 11Z,14Z-Eicosadienoic Acid + ATP + CoA => (11Z,14Z)-Icosadienoyl Coenzyme A + AMP + Diphosphate in the endoplasmic_reticulum. Long-Chain-Fatty-Acid Coenzyme A Ligase, encoded by Acsl4 or Acsbg1 or Acsl3 or Acsbg2 or Slc27a2 or Acsl1 or Acsl6 or Acsl5.
- 13Z,16Z-Docosadienoic Acid + ATP + CoA => 13Z,16Z-Docosadienoyl Coenzyme A + AMP + Diphosphate in the endoplasmic_reticulum. Long-Chain-Fatty-Acid Coenzyme A Ligase, encoded by Acsl4 or Acsbg1 or Acsl3 or Acsbg2 or Slc27a2 or Acsl1 or Acsl6 or Acsl5.
- 2-Trans-Cis,Cis,Cis,Cis-4,8,11,14-Eicosapentaenoyl Coenzyme A + H+ + NADPH => Trans-3-Cis-8,11,14-Eicosatetraenoyl Coenzyme A + NADP+ in the mitochondrion. 2, 4-Dienoyl Coenzyme A Reductase (NADPH), encoded by Decr1 or Decr2.
- Trans-3-Cis-8,11,14-Eicosatetraenoyl Coenzyme A => Trans-2-Cis,Cis,Cis-8,11,14-Eicosatetraenoyl Coenzyme A in the mitochondrion. Dodecenoyl Coenzyme A Isomerase, encoded by Ech1 or Eci1 or Eci2.
- Trans-2-Cis,Cis,Cis-8,11,14-Eicosatetraenoyl Coenzyme A + H2O => 3(S)-Hydroxy-Dihomo-Gama-Linolenoyl Coenzyme A in the mitochondrion. Enoyl Coenzyme A Hydratase, encoded by Hadha or Echs1.
- 3(S)-Hydroxy-Dihomo-Gama-Linolenoyl Coenzyme A + NAD+ => 3-Oxo-Dihomo-Gama-Linolenoyl Coenzyme A + H+ + NADH in the mitochondrion. 3-Hydroxyacyl Coenzyme A Dehydrogenase, encoded by Hsd17b10 or Hadha or Hadh.
- 3-Oxo-Dihomo-Gama-Linolenoyl Coenzyme A + CoA => Acetyl Coenzyme A + Gamma-Linolenoyl Coenzyme A in the mitochondrion. Acetyl Coenzyme A C-Acyltransferase, encoded by Hadha or Hadhb or Acaa2.
- 4Z,7Z,10Z-Hexadecatrienoyl Coenzyme A + Acetyl Coenzyme A <=> 3-Oxo-6Z,9Z,12Z-Octadecatrienoyl Coenzyme A + CoA in the mitochondrion. Acetyl Coenzyme A C-Acyltransferase, encoded by Hadha or Hadhb or Acaa2.
- 3(S)-Hydroxy-6Z,9Z,12Z-Octadecatrienoyl Coenzyme A + NAD+ <=> 3-Oxo-6Z,9Z,12Z-Octadecatrienoyl Coenzyme A + H+ + NADH in the mitochondrion. 3-Hydroxyacyl Coenzyme A Dehydrogenase, encoded by Hsd17b10 or Hadha or Hadh.
- FAD + Gamma-Linolenoyl Coenzyme A => 2E,6Z,9Z,12Z-Octadecatetraenoyl Coenzyme A + FADH2 in the mitochondrion. Medium-Chain Acyl Coenzyme A Dehydrogenase, encoded by Acadvl or Acadl or Acadm or Acad9.
- 2E,6Z,9Z,12Z-Octadecatetraenoyl Coenzyme A + H2O => 3(S)-Hydroxy-6Z,9Z,12Z-Octadecatrienoyl Coenzyme A in the mitochondrion. Enoyl Coenzyme A Hydratase, encoded by Hadha or Echs1.
- Dihomo-Gamma-Linolenyl Coenzyme A + FAD => Trans-2-Cis,Cis,Cis-8,11,14-Eicosatetraenoyl Coenzyme A + FADH2 in the mitochondrion. Medium-Chain Acyl Coenzyme A Dehydrogenase, encoded by Acadvl or Acadl or Acadm or Acad9.
- 4Z,7Z,10Z-Hexadecatrienoyl Coenzyme A + Oxygen => 2E,4Z,7Z,10Z-Hexadecatetraenoyl Coenzyme A + Hydrogen Peroxide in the mitochondrion. Medium-Chain Acyl Coenzyme A Dehydrogenase, encoded by Acadvl or Acadl or Acadm or Acad9.
- 2E,4Z,7Z,10Z-Hexadecatetraenoyl Coenzyme A + H+ + NADPH <=> 3Z,7Z,10Z-Hexadecatrienoyl Coenzyme A + NADP+ in the mitochondrion. 2, 4-Dienoyl Coenzyme A Reductase (NADPH), encoded by Decr1 or Decr2.
- ATP + CoA + Octadecanoate (N-C18:0) => AMP + Diphosphate + Stearoyl Coenzyme A (N-C18:0 Coenzyme A) in the endoplasmic_reticulum. Long-Chain-Fatty-Acid Coenzyme A Ligase, encoded by Acsl4 or Acsbg1 or Acot2 or Acsl3 or Acsbg2 or Slc27a2 or Acsl1 or Acsl6 or Acot4 or Acsl5.
- Cis-octadec-11-enoyl-[acyl-carrier protein] (n-C18:1) + H2O => Octadecenoate (N-C18:1) + H+ + Acyl carrier protein in the cytoplasm. Fatty-acyl-ACP hydrolase, Octadecenoate (EC 3.1.2.14), no gene assigned.
- Acetyl Coenzyme A + Acyl carrier protein => CoA + Acetyl-ACP in the cytoplasm. Acetyl-CoA ACP transacylase (EC 2.3.1.-, 2.3.1.179, 2.3.1.180), encoded by Fasn.
- Acetyl-ACP + Malonyl-[acyl-carrier protein] => Acetoacetyl-ACP + Acyl carrier protein + CO2 in the cytoplasm. Beta-ketoacyl-ACP synthase (EC 2.3.1.-, 2.3.1.179, 2.3.1.180), encoded by Fasn or Oxsm.
- Malonyl Coenzyme A + Acyl carrier protein + H+ => CoA + Malonyl-[acyl-carrier protein] in the cytoplasm. Malonyl-CoA-ACP transacylase (EC 2.3.1.39, 2.3.1.85), encoded by Fasn.
- Palmitoyl-ACP (n-C16:0ACP) + Malonyl-[acyl-carrier protein] => 3-Oxooctadecanoyl-[acyl-carrier protein] + Acyl carrier protein + CO2 in the cytoplasm. 3-oxoacyl-[acyl-carrier-protein] synthase (n-C14:0) (EC 2.3.1.41, 2.3.1.179), encoded by Oxsm.
- 3-Oxooctadecanoyl-[acyl-carrier protein] + NADPH + H+ <=> (R)-3-Hydroxyoctadecanoyl-[acyl-carrier protein] + NADP+ in the cytoplasm. 3-oxoacyl-[acyl-carrier-protein] reductase (EC 1.1.1.100), no gene assigned.
- (R)-3-Hydroxyoctadecanoyl-[acyl-carrier protein] <=> Trans-octadec-2-enoyl-[acyl-carrier protein] + H2O in the cytoplasm. 3-oxoacyl-[acyl-carrier-protein] reductase (EC 4.2.1.59), no gene assigned.
- Trans-octadec-2-enoyl-[acyl-carrier protein] + NADH + H+ <=> Octadecanoyl-ACP (n-C18:0ACP) + NAD+ in the cytoplasm. octadecanoyl-[acp] reductase (EC 1.3.1.9), no gene assigned.
- Octadecanoyl-ACP (n-C18:0ACP) + H2O => Octadecanoate (N-C18:0) + H+ + Acyl carrier protein in the cytoplasm. Fatty-acyl-ACP hydrolase, Octadecanoate (EC 3.1.2.14), no gene assigned.
- Octadecanoyl-ACP (n-C18:0ACP) + NADPH + H+ + Oxygen => Cis-octadec-11-enoyl-[acyl-carrier protein] (n-C18:1) + NADP+ + 2 H2O in the cytoplasm. octadecanoyl-[acp] oxidoreductase, no gene assigned.
- Myristoyl-ACP (n-C14:0ACP) + Malonyl-[acyl-carrier protein] => 3-Oxohexadecanoyl-[acyl-carrier protein] + Acyl carrier protein + CO2 in the cytoplasm. Tetradecanoyl acyl carrier proteinmalonyl acyl carrier protein C acyltransferase, encoded by Fasn or Oxsm.
- 3-Oxohexadecanoyl-[acyl-carrier protein] + NADPH + H+ <=> R-3-hydroxypalmitoyl-[acyl-carrier protein] + NADP+ in the cytoplasm. 3-oxoacyl-[acyl-carrier-protein] reductase (n-C16:0) (EC 1.1.1.100, 2.3.1.-, 2.3.1.85), encoded by Fasn or (Cbr4 and Hsd17b8).
- R-3-hydroxypalmitoyl-[acyl-carrier protein] <=> Trans-Hexadec-2-enoyl-[acyl-carrier protein] + H2O in the cytoplasm. 3-hydroxyacyl-[acyl-carrier-protein] dehydratase (n-C16:0) (EC 2.3.1.-, 2.3.1.85, 2.3.1.86), encoded by Fasn or Htd2.
- Trans-Hexadec-2-enoyl-[acyl-carrier protein] + NADPH + H+ <=> Palmitoyl-ACP (n-C16:0ACP) + NADP+ in the cytoplasm. hexadecanoyl-[acp]:NADP+ trans-2-oxidoreductase, encoded by Fasn or Mecr.
- Palmitoyl-ACP (n-C16:0ACP) + NADPH + H+ + Oxygen => Hexadecenoyl-[acyl-carrier protein] + NADP+ + 2 H2O in the cytoplasm. hexadecanoyl-[acp]:NADP+ trans-2-oxidoreductase, no gene assigned.
- Hexadecenoyl-[acyl-carrier protein] + H2O => Hexadecenoate (N-C16:1) + H+ + Acyl carrier protein in the cytoplasm. Fatty-acyl-ACP hydrolase (EC 3.1.2.14), no gene assigned.
- Palmitoyl-ACP (n-C16:0ACP) + H2O => Hexadecanoate (N-C16:0) + H+ + Acyl carrier protein in the cytoplasm. hexadecanoyl-[acyl-carrier protein] hydrolase, encoded by Fasn.
- Dodecanoyl-ACP (n-C12:0ACP) + Malonyl-[acyl-carrier protein] => 3-Oxotetradecanoyl-[acyl-carrier protein] + Acyl carrier protein + CO2 in the cytoplasm. 3-oxoacyl-[acyl-carrier-protein] synthase (n-C14:0) (EC 2.3.1.86), encoded by Fasn or Oxsm.
- 3-Oxotetradecanoyl-[acyl-carrier protein] + NADPH + H+ <=> (R)-3-Hydroxytetradecanoyl-[acyl-carrier protein] + NADP+ in the cytoplasm. 3-oxoacyl-[acyl-carrier-protein] reductase (n-C14:0) (EC 1.1.1.100, 2.3.1.-, 2.3.1.85), encoded by Fasn or (Cbr4 and Hsd17b8).
- (R)-3-Hydroxytetradecanoyl-[acyl-carrier protein] <=> Trans-Tetradec-2-enoyl-[acyl-carrier protein] + H2O in the cytoplasm. 3-hydroxyacyl-[acyl-carrier-protein] dehydratase (n-C14:0) (EC 2.3.1.-, 2.3.1.85, 2.3.1.86), encoded by Fasn or Htd2.
- Trans-Tetradec-2-enoyl-[acyl-carrier protein] + H+ + NADH <=> Myristoyl-ACP (n-C14:0ACP) + NAD+ in the cytoplasm. Tetradecanoyl-[acp] synthesis, encoded by Fasn or Mecr.
- Myristoyl-ACP (n-C14:0ACP) + H2O => Tetradecanoic Acid + H+ + Acyl carrier protein in the cytoplasm. tetradecanoyl-[acyl-carrier protein] hydrolase, encoded by Fasn.
- Decanoyl-ACP (n-C10:0ACP) + Malonyl-[acyl-carrier protein] => 3-Oxododecanoyl-[acyl-carrier protein] + Acyl carrier protein + CO2 in the cytoplasm. 3-oxoacyl-[acyl-carrier-protein] synthase (n-C12:0) (EC 2.3.1.86), encoded by Fasn or Oxsm.
- 3-Oxododecanoyl-[acyl-carrier protein] + NADPH + H+ <=> (R)-3-Hydroxydodecanoyl-[acyl-carrier protein] + NADP+ in the cytoplasm. 3-oxoacyl-[acyl-carrier-protein] reductase (n-C12:0) (EC 1.1.1.100, 2.3.1.-, 2.3.1.85), encoded by Fasn or (Cbr4 and Hsd17b8).
- (R)-3-Hydroxydodecanoyl-[acyl-carrier protein] <=> Trans-Dodec-2-enoyl-[acyl-carrier protein] + H2O in the cytoplasm. 3-hydroxyacyl-[acyl-carrier-protein] dehydratase (n-C12:0) (EC 2.3.1.-, 2.3.1.85, 2.3.1.86), encoded by Fasn or Htd2.
- Trans-Dodec-2-enoyl-[acyl-carrier protein] + H+ + NADPH <=> Dodecanoyl-ACP (n-C12:0ACP) + NADP+ in the cytoplasm. Enoyl-[acyl-carrier-protein] reductase (NADPH) (n-C12:0) (EC 2.3.1.86), encoded by Fasn or Mecr.
- Dodecanoyl-ACP (n-C12:0ACP) + H2O => Dodecanoic Acid + H+ + Acyl carrier protein in the cytoplasm. Fatty-acyl-ACP hydrolase (EC 3.1.2.21), encoded by Olah.
- ATP + CoA + Dodecanoic Acid => AMP + Lauroyl Coenzyme A + Diphosphate in the cytoplasm. Long-Chain-Fatty-Acid Coenzyme A Ligase, encoded by Acsl4 or Acsbg1 or Acsl3 or Acsbg2 or Slc27a2 or Acsl1 or Acsl6 or Acsl5.
- Octanoyl-ACP (n-C8:0ACP) + Malonyl-[acyl-carrier protein] => 3-Oxodecanoyl-[acyl-carrier protein] + Acyl carrier protein + CO2 in the cytoplasm. 3-oxoacyl-[acyl-carrier-protein] synthase (n-C10:0) (EC 2.3.1.86), encoded by Fasn or Oxsm.
- 3-Oxodecanoyl-[acyl-carrier protein] + H+ + NADPH <=> (R)-3-Hydroxydecanoyl-[acyl-carrier protein] + NADP+ in the cytoplasm. 3-oxoacyl-[acyl-carrier-protein] reductase (n-C10:0) (EC 1.1.1.100, 2.3.1.-, 2.3.1.85), encoded by Fasn or (Cbr4 and Hsd17b8).
- (R)-3-Hydroxydecanoyl-[acyl-carrier protein] <=> Trans-Dec-2-enoyl-[acyl-carrier protein] + H2O in the cytoplasm. 3-hydroxyacyl-[acyl-carrier-protein] dehydratase (n-C10:0) (EC 2.3.1.-, 2.3.1.85, 2.3.1.86), encoded by Fasn or Htd2.
- Trans-Dec-2-enoyl-[acyl-carrier protein] + NADH + H+ <=> Decanoyl-ACP (n-C10:0ACP) + NAD+ in the cytoplasm. Decanoyl acyl carrier proteinmalonyl CoA C acyltransferase (EC 2.3.1.-), encoded by Fasn or Mecr.
- Decanoyl-ACP (n-C10:0ACP) + H2O => Decanoate (N-C10:0) + H+ + Acyl carrier protein in the cytoplasm. Fatty-acyl-ACP hydrolase (EC 3.1.2.21), encoded by Olah.
- ATP + CoA + Decanoate (N-C10:0) => AMP + Decanoyl Coenzyme A (N-C10:0 Coenzyme A) + Diphosphate in the cytoplasm. Butyrate Coenzyme A Ligase, encoded by Acsm3 or Acsm2 or Acsm1 or Acsm5 or Acsm4.
- Hexanoyl-ACP (n-C6:0ACP) + Malonyl-[acyl-carrier protein] => 3-Oxooctanoyl-[acyl-carrier protein] + Acyl carrier protein + CO2 in the cytoplasm. 3-oxoacyl-[acyl-carrier-protein] synthase (n-C8:0) (EC 2.3.1.86), encoded by Fasn or Oxsm.
- 3-Oxooctanoyl-[acyl-carrier protein] + H+ + NADPH <=> (R)-3-Hydroxyoctanoyl-[acyl-carrier protein] + NADP+ in the cytoplasm. 3-oxoacyl-[acyl-carrier-protein] reductase (n-C8:0) (EC 1.1.1.100, 2.3.1.-, 2.3.1.85), encoded by Fasn or (Cbr4 and Hsd17b8).
- (R)-3-Hydroxyoctanoyl-[acyl-carrier protein] <=> Trans-Oct-2-enoyl-[acyl-carrier protein] + H2O in the cytoplasm. 3-hydroxyacyl-[acyl-carrier-protein] dehydratase (n-C8:0) (EC 2.3.1.-, 2.3.1.85, 2.3.1.86), encoded by Fasn or Htd2.
- Trans-Oct-2-enoyl-[acyl-carrier protein] + H+ + NADH <=> Octanoyl-ACP (n-C8:0ACP) + NAD+ in the cytoplasm. Enoyl-[acyl-carrier-protein] reductase (NADH) (n-C8:0) (EC 2.3.1.-), encoded by Fasn or Mecr.
- Octanoyl-ACP (n-C8:0ACP) + H2O => Octanoate (N-C8:0) + H+ + Acyl carrier protein in the cytoplasm. Fatty-acyl-ACP hydrolase (EC 3.1.2.21), encoded by Olah.
- Butyryl-ACP (n-C4:0ACP) + Malonyl-[acyl-carrier protein] => 3-Oxohexanoyl-[acyl-carrier protein] + Acyl carrier protein + CO2 in the cytoplasm. 3-oxoacyl-[acyl-carrier-protein] synthase (n-C6:0) (EC 2.3.1.86), encoded by Fasn or Oxsm.
- 3-Oxohexanoyl-[acyl-carrier protein] + H+ + NADPH <=> (R)-3-Hydroxyhexanoyl-[acyl-carrier protein] + NADP+ in the cytoplasm. 3-oxoacyl-[acyl-carrier-protein] reductase (n-C6:0) (EC 1.1.1.100, 2.3.1.-, 2.3.1.85), encoded by Fasn or (Cbr4 and Hsd17b8).
- (R)-3-Hydroxyhexanoyl-[acyl-carrier protein] <=> Trans-Hex-2-enoyl-[acyl-carrier protein] + H2O in the cytoplasm. 3-hydroxyacyl-[acyl-carrier-protein] dehydratase (n-C6:0) (EC 2.3.1.-, 2.3.1.85, 2.3.1.86), encoded by Fasn or Htd2.
- Trans-Hex-2-enoyl-[acyl-carrier protein] + H+ + NADH <=> Hexanoyl-ACP (n-C6:0ACP) + NAD+ in the cytoplasm. Enoyl-[acyl-carrier-protein] reductase (NADH) (n-C6:0) (EC 2.3.1.-), encoded by Fasn or Mecr.
- Hexanoyl-ACP (n-C6:0ACP) + H2O => Hexanoate (N-C6:0) + H+ + Acyl carrier protein in the cytoplasm. Fatty-acyl-ACP hydrolase, no gene assigned.
- Acetoacetyl-ACP + H+ + NADPH <=> (R)-3-Hydroxybutanoyl-[acp] + NADP+ in the cytoplasm. 3R 3 Hydroxybutanoyl acyl carrier proteinNADP oxidoreductase (EC 1.1.1.100), encoded by Fasn or (Cbr4 and Hsd17b8).
- (R)-3-Hydroxybutanoyl-[acp] <=> But-2-enoyl-[acyl-carrier protein] + H2O in the cytoplasm. 3R 3 Hydroxybutanoyl acyl carrier protein hydro lyase, encoded by Fasn or Htd2.
- But-2-enoyl-[acyl-carrier protein] + H+ + NADPH <=> Butyryl-ACP (n-C4:0ACP) + NADP+ in the cytoplasm. Enoyl-[acyl-carrier-protein] reductase (NADPH) (n-C4:0) (EC 2.3.1.86), encoded by Fasn or Mecr.
- Butyryl-ACP (n-C4:0ACP) + H2O => Butyrate + H+ + Acyl carrier protein in the cytoplasm. Butyryl-ACP hydrolysis, no gene assigned.
- ATP + Butyrate + CoA => AMP + Butanoyl Coenzyme A + Diphosphate in the cytoplasm. Carboxylic Acid:Coa Ligase (AMP-Forming), encoded by Acsm3 or Acsm2 or Acsm1 or Acsm5 or Acsm4.